One subsystem of BL7 (wtscott31/megasphaera-mjr8396c-gem), a genome-scale metabolic model of an organism or community that the file does not name: 3 reactions and 2 genes.

1. ATP:4-amino-5-hydroxymethyl-2-methylpyrimidine 5-phosphotransferase, EC 2.7.1.49
   ATP + Toxopyrimidine → H+ + ADP + 4-Amino-5-phosphomethyl-2-methylpyrimidine  (cytosol)
   Genes: APHX01000004_1_49
   KEGG R03471; MetaNetX MNXR100664

2. ATP:4-amino-2-methyl-5-phosphomethylpyrimidine phosphotransferase, EC 2.7.4.7
   H+ + ATP + 4-Amino-5-phosphomethyl-2-methylpyrimidine ⇌ ADP + 4-Amino-2-methyl-5-diphosphomethylpyrimidine  (cytosol)
   Genes: APHX01000004_1_49
   KEGG R04509; MetaNetX MNXR103045

3. ATP:4-methyl-5-(2-hydroxyethyl)-thiazole 2-phosphotransferase, EC 2.7.1.50
   ATP + 4-Methyl-5--2-hydroxyethyl-thiazole → H+ + ADP + 4-Methyl-5--2-phosphoethyl-thiazole  (cytosol)
   Genes: APHX01000012_1_1
   KEGG R04448; MetaNetX MNXR100611

Subsystem: thiamine salvage IV (yeast)